Glycine and Serine Metabolism in an organism or community that the file does not name
Subsystem of lane122s000524_shovill (franciscozorrilla/soil_auxo), a genome-scale metabolic model of an organism or community that the file does not name. It holds 10 reactions and 12 genes.
The model file names no subsystems; reactions are grouped by the subsystem or pathway that their identifiers have in BiGG, VMH, KEGG or MetaCyc, so a group may be only a fragment of its pathway.

- NADP+ + D-Serine <=> 2-Aminomalonate semialdehyde + H+ + NADPH in the cytosol. D-serine dehydrogenase, encoded by contig00002_383 or contig00003_171. Rhea 30107, 30108; MetaNetX MNXR97797.
- NADP+ + L-Serine <=> 2-Aminomalonate semialdehyde + H+ + NADPH in the cytosol. L-serine dehydrogenase (EC 1.1.1.276), encoded by contig00002_383 or contig00003_171. Rhea 21596, 21597; KEGG R06126; MetaNetX MNXR101242.
- L-Serine + 5,6,7,8-Tetrahydrofolate <=> Glycine + H2O + 5,10-Methylenetetrahydrofolate in the cytosol. Glycine hydroxymethyltransferase, reversible (EC 2.1.2.1), encoded by contig00007_174. Rhea 15481, 15482; KEGG R00945; MetaNetX MNXR100142.
- ATP + (R)-Glycerate => D-Glycerate 2-phosphate + ADP + H+ in the cytosol. Glycerate kinase (EC 2.7.1.165, 2.7.1.31), encoded by contig00016_1. Rhea 27377, 27378; KEGG R08572; MetaNetX MNXR100329.
- 3-Phospho-D-glycerate + NAD+ => 3-Phosphohydroxypyruvate + H+ + NADH in the cytosol. Phosphoglycerate dehydrogenase (EC 1.1.1.95), encoded by contig00003_440. Rhea 12641, 12642; KEGG R01513; MetaNetX MNXR102527.
- 3-Phosphohydroxypyruvate + L-Glutamate => 2-Oxoglutarate + O-Phospho-L-serine in the cytosol. Phosphoserine transaminase (EC 2.6.1.52), encoded by contig00003_439 or contig00012_108. Rhea 14329, 14330; KEGG R04173; MetaNetX MNXR103225.
- H2O + O2 + Sarcosine => Formaldehyde + Glycine + Hydrogen peroxide in the cytosol. Sarcosine oxidase (EC 1.5.3.1), encoded by contig00005_10. Rhea 13313, 13314; KEGG R00610; MetaNetX MNXR104272.
- D-Serine => Ammonium + Pyruvate in the cytosol. D-serine deaminase (EC 4.3.1.18), encoded by contig00001_342. Rhea 13977, 13978; KEGG R00221; MetaNetX MNXR104338.
- L-Serine => Ammonium + Pyruvate in the cytosol. L-serine deaminase (EC 4.3.1.15, 4.3.1.17, 4.3.1.19), encoded by contig00002_386 and contig00002_387. Rhea 19169, 19170; KEGG R00220, R00223; MetaNetX MNXR104339.
- NAD+ + L-Threonine => L-2-Amino-3-oxobutanoate + H+ + NADH in the cytosol. L-threonine dehydrogenase (EC 1.1.1.103), encoded by contig00001_1123. Rhea 13161, 13162; KEGG R01465; MetaNetX MNXR103402.